iZM4_478 (AaroncrowAries/eciZM547), a genome-scale metabolic model of Zymomonas mobilis subsp. mobilis ZM4 = ATCC 31821: subsystems with one or two reactions
The model file names no subsystems; reactions are grouped by the subsystem or pathway that their identifiers have in BiGG, VMH, KEGG or MetaCyc, so a group may be only a fragment of its pathway.

Glycine, serine and threonine metabolism
1. 5 aminolevulinate synthase, EC 2.3.1.37
   Glycine + H+ + Succinyl-CoA => 5-Amino-4-oxopentanoate + CO2 + CoA  (cytoplasm)
   Genes: ZMO1198

Urea cycle/amino group metabolism
1. arginase, EC 3.5.3.1
   L-Arginine + H2O => Ornithine + Urea  (cytoplasm)
   Genes: ZMO0432

Alanine, aspartate and glutamate metabolism
1. aspartate 4-decarboxylase, EC 4.1.1.12
   L-Aspartate + H+ => L-Alanine + CO2  (cytoplasm)
   Genes: ZMO1682

Biomass and maintenance functions
1. ATP maintenance requirement, EC 3.6.1.15, 3.6.1.3, 3.6.1.5
   ATP + H2O => ADP + H+ + Phosphate  (cytoplasm)

Oxidative Phosphorylation
1. ATP synthase (four protons for one ATP) (periplasm), EC 3.6.3.14
   ADP [cytoplasm] + 4 H+ [periplasm] + Phosphate [cytoplasm] <=> ATP [cytoplasm] + H2O [cytoplasm] + 3 H+ [cytoplasm]
   Genes: ZMO0671 and ZMO0669 and ZMO0668 and ZMO0667 and ZMO0242 and ZMO0241 and ZMO0240 and ZMO0239 and ZMO0238
2. thioredoxin reductase (NADPH), EC 1.8.1.9
   H+ + NADPH + Oxidized thioredoxin => NADP+ + Reduced thioredoxin  (cytoplasm)
   Genes: ZMO1097 and ZMO1142

Biotin metabolism
1. Biotin acetyl CoA carboxylase ligase, EC 6.3.4.15
   ATP + Biotin + H+ <=> Biotinyl-5'-AMP + Diphosphate  (cytoplasm)
   Genes: ZMO1868

Fatty acid synthesis
1. 19 carbon cyclopropane-ACP synthase
   S-Adenosyl-L-methionine + cis-octadec-11-enoyl-[acyl-carrier protein] (n-C18:1) <=> 19 carbon cyclopropane-ACP + S-Adenosyl-L-homocysteine + H+  (cytoplasm)

Polyamine metabolism
1. N-carbamoylputrescine amidase, EC 3.5.1.53
   N-Carbamoylputrescine + H2O + 2 H+ => CO2 + Ammonium + Putrescine  (cytoplasm)
   Genes: ZMO1370

Polyprenyl Metabolism
1. decaprenyl pyrophosphate synthase, EC 2.5.1.91
   Farnesyl diphosphate + 7 Isopentenyl diphosphate => all-trans-decaprenyl diphosphate + 7 Diphosphate  (cytoplasm)
   Genes: ZMO0564

Iron uptake and metabolism
1. flavodoxin reductase (NADPH)
   2 flavodoxin semi oxidized + NADPH => 2 Flavodoxin reduced + H+ + NADP+  (cytoplasm)
   Genes: ZMO1753 and ZMO1851

Photosynthesis
1. ferredoxin-NADP reductase, EC 1.18.1.2
   Ferredoxin (reduced form 4:2) + H+ + NADP+ <=> Ferredoxin (oxidized form 4:2) + NADPH  (cytoplasm)
   Genes: ZMO1753

Glyoxylate Metabolism
1. Glycolate dehydrogenase (NAD), EC 1.1.1.26, 1.1.1.29, 1.1.1.79
   Glyoxylate + H+ + NADH => Glycolate + NAD+  (cytoplasm)
   Genes: ZMO1883
2. Glycolate dehydrogenase (NADP), EC 1.1.1.26
   Glyoxylate + H+ + NADPH => Glycolate + NADP+  (cytoplasm)
   Genes: ZMO1883

Amino Acid Metabolism
1. homocitrate synthase, EC 2.3.3.14
   Acetyl-CoA + 2-Oxoglutarate + H2O <=> CoA + H+ + Homocitrate  (cytoplasm)
   Genes: ZMO1835
2. Ornithine transacetylase, EC 2.3.1.35
   N2-Acetyl-L-ornithine + L-Glutamate <=> N-Acetyl-L-glutamate + Ornithine  (cytoplasm)
   Genes: ZMO0923

Butanoate metabolism
1. HCO3 equilibration reaction, EC 4.2.1.1
   CO2 + H2O <=> H+ + Bicarbonate  (cytoplasm)
   Genes: ZMO1133

Fructose and mannose metabolism
1. mannose-1-phosphate guanylyltransferase, EC 2.7.7.13
   GTP + H+ + D-Mannose 1-phosphate => GDP-D-mannose + Diphosphate  (cytoplasm)
   Genes: ZMO1233

Mannitol Metabolism
1. Mannitol dehydrogenase (fructose), EC 1.1.1.11, 1.1.1.67
   D-Mannitol + NAD+ <=> D-Fructose + H+ + NADH  (cytoplasm)
   Genes: ZMO1449
2. Mannitol dehydrogenase, EC 1.1.1.255
   D-Mannitol + NAD+ <=> H+ + D-Mannose + NADH  (cytoplasm)
   Genes: ZMO1449

Other Amino Acid Metabolism
1. Nitrilase, EC 3.5.5.1
   alpha-Aminopropiononitrile + 2 H2O <=> L-Alanine + Ammonium  (cytoplasm)
   Genes: ZMO1207 or ZMO1439
2. Nitrilase, EC 3.5.5.1
   gamma-Amino-gamma-cyanobutanoate + 2 H2O <=> L-Glutamate + Ammonium  (cytoplasm)
   Genes: ZMO1207 or ZMO1439

Respiration
1. polyphosphate kinase, EC 2.7.4.1
   ATP + Diphosphate <=> ADP + Inorganic triphosphate  (cytoplasm)
   Genes: ZMO0712
2. polyphosphate kinase, EC 2.7.4.1
   ATP + Phosphate <=> ADP + Diphosphate  (cytoplasm)
   Genes: ZMO0712

Sterol Metabolism
1. Squalene synthase, EC 2.5.1.21
   2 Farnesyl diphosphate + H+ + NADPH => NADP+ + 2 Diphosphate + Squalene  (cytoplasm)
   Genes: ZMO0869 or ZMO0870

Sulfur metabolism
1. sulfite reductase (NADPH2), EC 1.8.2.2
   5 H+ + 3 NADPH + Sulfite => 3 H2O + Hydrogen sulfide + 3 NADP+  (cytoplasm)
   Genes: ZMO0008 and ZMO0009

Glycine, serine, alanine, and threonine metabolism
1. L-allo-Threonine Aldolase, EC 4.1.2.5
   L-Allo-threonine => Acetaldehyde + Glycine  (cytoplasm)
   Genes: ZMO1201 or ZMO1347
2. Threonine aldolase, EC 4.1.2.5
   L-Threonine => Acetaldehyde + Glycine  (cytoplasm)
   Genes: ZMO1201 or ZMO1347

Starch and sucrose metabolism
1. UDP-glucuronate 4-epimerase, EC 5.1.3.6
   UDP-D-glucuronate <=> UDP-D-galacturonate  (cytoplasm)
   Genes: ZMO0941

Xylose Metabolism
1. Xylose reductase, EC 1.1.1.21, 1.1.1.307
   H+ + NADPH + D-Xylose <=> NADP+ + Xylitol  (cytoplasm)
   Genes: ZMO0976